Reactions with no subsystem in an organism or community that the file does not name (part 1 of 2)
Subsystem of filtered-Reactions.tbl (DriesClose/Validation-PaRMMoSaHN), a genome-scale metabolic model of an organism or community that the file does not name. It holds 238 reactions and 125 genes.

1. trehalose transport via PEP:Pyr PTS (rxn02005_c0)
   Phosphoenolpyruvate [cytosol] + TRHL [extracellular space] -> Pyruvate [cytosol] + Trehalose 6-phosphate [cytosol]
   Genes: NOEMGP_03860

2. pyruvate reversible transport via proton symport (rxn05469_c0)
   H+ [extracellular space] + Pyruvate [extracellular space] <-> Pyruvate [cytosol] + H+ [cytosol]
   Genes: NOEMGP_15275 or NOEMGP_16450

3. ATP phosphohydrolase (polar-amino-acid-importing) (rxn05146_c0), EC 3.6.3.21
   H2O [cytosol] + ATP [cytosol] + L-Glutamate [extracellular space] -> H+ [cytosol] + ADP [cytosol] + Phosphate [cytosol] + L-Glutamate [cytosol]
   Genes: NOEMGP_09360 or NOEMGP_11760
   MetaNetX MNXR100299

4. GLUt2 (rxn05297_c0)
   L-Glutamate [extracellular space] + H+ [extracellular space] <-> H+ [cytosol] + L-Glutamate [cytosol]
   Genes: NOEMGP_01620 or NOEMGP_08960 or NOEMGP_15275 or NOEMGP_15305 or NOEMGP_15385 or NOEMGP_18220 or NOEMGP_22300

5. Na+/glutamate symport (rxn05298_c0)
   L-Glutamate [extracellular space] + Na+ [extracellular space] <-> L-Glutamate [cytosol] + Na+ [cytosol]
   Genes: NOEMGP_01620 or NOEMGP_08960 or NOEMGP_15275 or NOEMGP_15305 or NOEMGP_15385 or NOEMGP_18220 or NOEMGP_22300

6. Bacterial Gram-positive biomass reaction (bio1)
   36.5027 H2O + 0.0051655 TPP + 0.0051655 Riboflavin + 41.3099 ATP + 0.0051655 NAD + 0.302882 L-Glutamate + 0.302882 L-Glutamine + 0.0051655 GSH + 0.0051655 NADP + 0.0434227 UTP + 0.0051655 FAD + 0.131708 L-Methionine + 0.0051655 S-Adenosyl-L-methionine + 0.0051655 CoA + 0.25153 L-Serine + 0.065235 GTP + 0.172124 L-Aspartate + 0.310489 L-Alanine + 0.37563 L-Lysine + 0.172124 L-Asparagine + 0.00729445 Sulfate + 0.224427 L-Arginine + 0.0401912 CTP + 0.063239 L-Tryptophan + 0.204457 L-Phenylalanine + 0.128855 L-Tyrosine + 0.0660919 L-Cysteine + 0.475006 Glycine + 0.0051655 Tetrahydrofolate + 0.216819 L-Threonine + 0.403208 L-Leucine + 0.0142772 dATP + 0.0051655 Putrescine + 0.0950963 L-Histidine + 0.357086 L-Valine + 0.186864 L-Proline + 0.0051655 10-Formyltetrahydrofolate + 0.0277901 dGTP + 0.0051655 Spermidine + 0.0142772 TTP + 0.313818 L-Isoleucine + 0.0277901 dCTP + 0.0051655 Calomide + 0.00189232 Bactoprenyl diphosphate + 0.00729445 Co2+ + 0.0051655 Heme + 0.00729445 Mn2+ + 0.00729445 Zn2+ + 0.00729445 fe3 + 0.0051655 ACP + 0.00729445 Ca2+ + 0.00729445 Cu2+ + 0.00729445 Fe2+ + 0.00729445 K+ + 0.00729445 Cl- + 0.00729445 Mg + 0.0051655 5-Methyltetrahydrofolate + 0.0051655 Pyridoxal phosphate + 0.0051655 Siroheme + 0.00868943 Phosphatidylglycerol dioctadecanoyl + 0.00868943 Stearoylcardiolipin (B. subtilis) + 0.00868943 Diisoheptadecanoylphosphatidylglycerol + 0.00868943 Isoheptadecanoylcardiolipin (B. subtilis) + 0.00868943 Dianteisoheptadecanoylphosphatidylglycerol + 0.00868943 Anteisoheptadecanoylcardiolipin (B. subtilis) + 0.00868943 phosphatidylethanolamine dioctadecanoyl + 0.00868943 Dianteisoheptadecanoylphosphatidylethanolamine + 0.00868943 Diisoheptadecanoylphosphatidylethanolamine + 0.00189232 tcam + 0.00189232 Peptidoglycan polymer (n subunits) + 0.00189232 glycerol teichoic acid (n=45), linked, unsubstituted + 0.00189232 glycerol teichoic acid (n=45), linked, D-ala substituted + 0.00189232 glycerol teichoic acid (n=45), linked, glucose substituted + 0.00189232 Stearoyllipoteichoic acid (n=24), linked, unsubstituted + 0.00189232 Isoheptadecanoyllipoteichoic acid (n=24), linked, unsubstituted + 0.00189232 Anteisoheptadecanoyllipoteichoic acid (n=24), linked, unsubstituted + 0.00189232 Stearoyllipoteichoic acid (n=24), linked, glucose substituted + 0.00189232 Isoheptadecanoyllipoteichoic acid (n=24), linked, glucose substituted + 0.00189232 Anteisoheptadecanoyllipoteichoic acid (n=24), linked, glucose substituted + 0.00189232 Stearoyllipoteichoic acid (n=24), linked, N-acetyl-D-glucosamine + 0.00189232 Isoheptadecanoyllipoteichoic acid (n=24), linked, N-acetyl-D-glucosamine + 0.00189232 Anteisoheptadecanoyllipoteichoic acid (n=24), linked, N-acetyl-D-glucosamine + 0.00189232 Stearoyllipoteichoic acid (n=24), linked, D-alanine substituted + 0.00189232 Isoheptadecanoyllipoteichoic acid (n=24), linked, D-alanine substituted + 0.00189232 Anteisoheptadecanoyllipoteichoic acid (n=24), linked, D-alanine substituted -> 41.257 H+ + 41.257 ADP + 41.2497 Phosphate + 0.285899 PPi + 0.0051655 Dimethylbenzimidazole + 0.0051655 apo-ACP + 0.0051655 Cobinamide + 0.00756929 Peptidoglycan polymer (n-1 subunits) + Biomass  (cytosol)

7. D-Glucose-ABC transport (rxn05147_c0), EC 7.5.2.-
   H2O [cytosol] + ATP [cytosol] + D-Glucose [extracellular space] -> H+ [cytosol] + D-Glucose [cytosol] + ADP [cytosol] + Phosphate [cytosol]
   Genes: NOEMGP_00325 or NOEMGP_07875 or NOEMGP_08330 or NOEMGP_15440
   MetaNetX MNXR100236

8. ABC-type manganese permease complex (rxn05149_c0), EC 3.6.3.35, 3.A.1.15.-, 7.2.2.c
   H2O [cytosol] + ATP [cytosol] + Mn2+ [extracellular space] -> H+ [cytosol] + ADP [cytosol] + Phosphate [cytosol] + Mn2+ [cytosol]
   Genes: NOEMGP_06055 or NOEMGP_06445 or NOEMGP_09715 or NOEMGP_18965

9. manganese transport in via proton antiport (rxn05618_c0), EC 2.A.55.-.-
   2 H+ [cytosol] + Mn2+ [extracellular space] <-> Mn2+ [cytosol] + 2 H+ [extracellular space]
   Genes: NOEMGP_06445

10. ATP phosphohydrolase (polar-amino-acid-importing) (rxn05152_c0), EC 3.6.3.21
   H2O [cytosol] + ATP [cytosol] + L-Aspartate [extracellular space] -> H+ [cytosol] + ADP [cytosol] + Phosphate [cytosol] + L-Aspartate [cytosol]
   Genes: NOEMGP_09360 or NOEMGP_11760
   MetaNetX MNXR96103

11. Aspartate-H+ symport (rxn05217_c0)
   L-Aspartate [extracellular space] + H+ [extracellular space] <-> H+ [cytosol] + L-Aspartate [cytosol]
   Genes: NOEMGP_14620 or NOEMGP_22300

12. sulfate-transporting ATPase (rxn05153_c0), EC 3.6.3.25
   H2O [cytosol] + ATP [cytosol] + Sulfate [extracellular space] -> H+ [cytosol] + ADP [cytosol] + Phosphate [cytosol] + Sulfate [cytosol]
   Genes: NOEMGP_08710 or NOEMGP_11965 or NOEMGP_14830 or NOEMGP_15755
   MetaNetX MNXR104655

13. sulfate transport in via proton symport (rxn05651_c0), EC 2.A.53.-.-
   Sulfate [extracellular space] + 2 H+ [extracellular space] <-> 2 H+ [cytosol] + Sulfate [cytosol]
   Genes: NOEMGP_06980 or NOEMGP_17035 or NOEMGP_21135

14. sulfate transport via sodium symport (rxn12811_c0)
   Sulfate [extracellular space] + 2 Na+ [extracellular space] <-> Sulfate [cytosol] + 2 Na+ [cytosol]
   Genes: NOEMGP_06980 or NOEMGP_17035 or NOEMGP_21135

15. Urea-ABC transport (rxn05157_c0)
   H2O [cytosol] + ATP [cytosol] + Urea [extracellular space] -> H+ [cytosol] + ADP [cytosol] + Phosphate [cytosol] + Urea [cytosol]
   Genes: NOEMGP_02210

16. Urea transport via facilitate diffusion (rxn05667_c0)
   Urea [extracellular space] <-> Urea [cytosol]
   MetaNetX MNXR105156

17. choline transport via ABC system (rxn05159_c0)
   H2O [cytosol] + ATP [cytosol] + Choline [extracellular space] -> H+ [cytosol] + ADP [cytosol] + Phosphate [cytosol] + Choline [cytosol]
   Genes: NOEMGP_00115 or NOEMGP_04320 or NOEMGP_08330 or NOEMGP_09565

18. choline transport via proton symport (periplasm) (rxn08213_c0)
   Choline [extracellular space] + H+ [extracellular space] <-> H+ [cytosol] + Choline [cytosol]
   Genes: NOEMGP_14595
   MetaNetX MNXR96692

19. transport of choline [extraorganism-cytosol](secondary symport) (rxn12380_c0)
   H+ [extracellular space] + Choline [periplasm] <-> H+ [cytosol] + Choline [cytosol]
   Genes: NOEMGP_14595

20. nonpolar-amino-acid-transporting ATPase (rxn05161_c0), EC 3.6.3.22
   H2O [cytosol] + ATP [cytosol] + L-Leucine [extracellular space] -> H+ [cytosol] + ADP [cytosol] + Phosphate [cytosol] + L-Leucine [cytosol]
   Genes: NOEMGP_02210
   MetaNetX MNXR101054

21. D-galactose transport via ABC system (rxn05162_c0)
   H2O [cytosol] + ATP [cytosol] + Galactose [extracellular space] -> H+ [cytosol] + ADP [cytosol] + Phosphate [cytosol] + Galactose [cytosol]
   Genes: NOEMGP_00325 or NOEMGP_08330
   MetaNetX MNXR100023

22. putrescine transport via ABC system (rxn05163_c0), EC 3.6.3.31
   H2O [cytosol] + ATP [cytosol] + Putrescine [extracellular space] -> H+ [cytosol] + ADP [cytosol] + Phosphate [cytosol] + Putrescine [cytosol]
   Genes: NOEMGP_11965 or NOEMGP_15755
   MetaNetX MNXR103338

23. nonpolar-amino-acid-transporting ATPase (rxn05165_c0), EC 3.6.3.22
   H2O [cytosol] + ATP [cytosol] + L-Proline [extracellular space] -> H+ [cytosol] + ADP [cytosol] + Phosphate [cytosol] + L-Proline [cytosol]
   Genes: NOEMGP_02210 or NOEMGP_04320 or NOEMGP_09360 or NOEMGP_09565 or NOEMGP_22710
   MetaNetX MNXR103210

24. Na+/Proline-L symporter (rxn05221_c0)
   L-Proline [extracellular space] + Na+ [extracellular space] <-> L-Proline [cytosol] + Na+ [cytosol]
   Genes: NOEMGP_14595
   MetaNetX MNXR103197

25. L-proline transport in via proton symport (rxn05638_c0)
   L-Proline [extracellular space] + H+ [extracellular space] <-> H+ [cytosol] + L-Proline [cytosol]
   Genes: NOEMGP_14595
   MetaNetX MNXR103211

26. transport of l-proline [extraorganism-cytosol](secondary symport) (rxn12451_c0)
   H+ [extracellular space] + L-Proline [periplasm] <-> H+ [cytosol] + L-Proline [cytosol]
   Genes: NOEMGP_14595

27. D-xylose transport via ABC system (rxn05167_c0)
   H2O [cytosol] + ATP [cytosol] + Xylose [extracellular space] -> H+ [cytosol] + ADP [cytosol] + Phosphate [cytosol] + Xylose [cytosol]
   Genes: NOEMGP_00325 or NOEMGP_06250 or NOEMGP_06730 or NOEMGP_07875 or NOEMGP_08330 or NOEMGP_15440

28. nonpolar-amino-acid-transporting ATPase (rxn05168_c0), EC 3.6.3.22
   H2O [cytosol] + ATP [cytosol] + L-Valine [extracellular space] -> H+ [cytosol] + ADP [cytosol] + Phosphate [cytosol] + L-Valine [cytosol]
   Genes: NOEMGP_02210 or NOEMGP_09360 or NOEMGP_11760
   MetaNetX MNXR105187

29. L-valine transport in via sodium symport (rxn05242_c0)
   L-Valine [extracellular space] + Na+ [extracellular space] <-> L-Valine [cytosol] + Na+ [cytosol]
   Genes: NOEMGP_07985
   MetaNetX MNXR105189

30. L-valine transport in via proton symport (rxn05669_c0)
   L-Valine [extracellular space] + H+ [extracellular space] <-> H+ [cytosol] + L-Valine [cytosol]
   Genes: NOEMGP_07985

31. nitrate-transporting ATPase (rxn05171_c0), EC 3.6.3.26, 7.3.2.e
   H2O [cytosol] + ATP [cytosol] + Nitrate [extracellular space] -> H+ [cytosol] + ADP [cytosol] + Phosphate [cytosol] + Nitrate [cytosol]
   Genes: NOEMGP_00240 or NOEMGP_11390
   MetaNetX MNXR101991

32. ATP phosphohydrolase (taurine-importing) (rxn05172_c0), EC 3.6.3.36, 3.A.1.17.-
   H2O [cytosol] + ATP [cytosol] + Taurine [extracellular space] -> H+ [cytosol] + ADP [cytosol] + Phosphate [cytosol] + Taurine [cytosol]
   Genes: NOEMGP_00245
   MetaNetX MNXR104732

33. Taurine transport via proton symport (rxn12554_c0)
   Taurine [extracellular space] + H+ [extracellular space] <-> H+ [cytosol] + Taurine [cytosol]
   Genes: NOEMGP_09050 or NOEMGP_22300

34. L-arabinose transport via ABC system (rxn05173_c0)
   H2O [cytosol] + ATP [cytosol] + L-Arabinose [extracellular space] -> H+ [cytosol] + ADP [cytosol] + Phosphate [cytosol] + L-Arabinose [cytosol]
   Genes: NOEMGP_00325 or NOEMGP_06730 or NOEMGP_07875 or NOEMGP_08330

35. thiosulfate transport via ABC system (rxn05176_c0), EC 3.6.3.25, 7.3.2.d
   H2O [cytosol] + ATP [cytosol] + H2S2O3 [extracellular space] -> H+ [cytosol] + ADP [cytosol] + Phosphate [cytosol] + H2S2O3 [cytosol]
   Genes: NOEMGP_11965
   MetaNetX MNXR104964

36. thiamine transport via ABC system (rxn05177_c0), EC 7.6.2.p
   H2O [cytosol] + ATP [cytosol] + Thiamin [extracellular space] -> H+ [cytosol] + ADP [cytosol] + Phosphate [cytosol] + Thiamin [cytosol]
   Genes: NOEMGP_22710
   MetaNetX MNXR104827

37. Thiamine transporter (rxn09657_c0)
   Thiamin [extracellular space] + H+ [extracellular space] <-> H+ [cytosol] + Thiamin [cytosol]
   Genes: NOEMGP_11095 or NOEMGP_17035 or NOEMGP_21135

38. Glycine betaine transport via ABC system (rxn05181_c0), EC 3.A.1.12.-
   H2O [cytosol] + ATP [cytosol] + BET [extracellular space] -> H+ [cytosol] + ADP [cytosol] + Phosphate [cytosol] + BET [cytosol]
   Genes: NOEMGP_04320 or NOEMGP_09565 or NOEMGP_22710
   MetaNetX MNXR100314

39. Glycine betaine transport via proton symport, reversible (rxn05579_c0), EC 2.A.1.6.-
   BET [extracellular space] + H+ [extracellular space] <-> H+ [cytosol] + BET [cytosol]
   Genes: NOEMGP_14575 or NOEMGP_14595
   MetaNetX MNXR100315

40. transport of betaine [extraorganism-cytosol](secondary symport) (rxn12375_c0)
   H+ [extracellular space] + BET [periplasm] <-> H+ [cytosol] + BET [cytosol]
   Genes: NOEMGP_14575 or NOEMGP_14595

41. Vitamin ABC transport (rxn05187_c0)
   H2O [cytosol] + ATP [cytosol] + Vitamin B12 [extracellular space] -> H+ [cytosol] + ADP [cytosol] + Phosphate [cytosol] + Vitamin B12 [cytosol]
   Genes: NOEMGP_19085

42. ATP phosphohydrolase (ferric-ion-transporting) (rxn05195_c0), EC 3.6.3.30, 7.2.2.e
   H2O [cytosol] + ATP [cytosol] + fe3 [extracellular space] -> H+ [cytosol] + ADP [cytosol] + Phosphate [cytosol] + fe3 [cytosol]
   Genes: NOEMGP_00145 or NOEMGP_01235 or NOEMGP_05190 or NOEMGP_05380 or NOEMGP_11965 or NOEMGP_13585 or NOEMGP_14830 or NOEMGP_15755 or NOEMGP_17700 or NOEMGP_18965 or NOEMGP_19085 or NOEMGP_19090 or NOEMGP_21585
   MetaNetX MNXR99525

43. Uracil permease (rxn05197_c0), EC 2.A.40.-.-
   H+ [extracellular space] + Uracil [extracellular space] <-> H+ [cytosol] + Uracil [cytosol]
   Genes: NOEMGP_22530
   MetaNetX MNXR105148

44. transport of uracil [extraorganism-cytosol](secondary symport) (rxn12368_c0)
   H+ [extracellular space] + Uracil [periplasm] <-> H+ [cytosol] + Uracil [cytosol]
   Genes: NOEMGP_22530

45. Transport of cytidine, extracellular (rxn05198_c0)
   H+ [extracellular space] + Cytidine [extracellular space] <-> H+ [cytosol] + Cytidine [cytosol]
   Genes: NOEMGP_09290
   MetaNetX MNXR97044

46. cytidine transport in via sodium symport (rxn10857_c0)
   Cytidine [extracellular space] + Na+ [extracellular space] <-> Cytidine [cytosol] + Na+ [cytosol]
   Genes: NOEMGP_09290

47. Xanthine ion-coupled transport (rxn05202_c0), EC 2.A.40.-.-
   H+ [extracellular space] + XAN [extracellular space] <-> H+ [cytosol] + XAN [cytosol]
   Genes: NOEMGP_15510
   MetaNetX MNXR105227

48. transport of xanthine [extraorganism-cytosol](secondary symport) (rxn12440_c0)
   H+ [extracellular space] + XAN [periplasm] <-> H+ [cytosol] + XAN [cytosol]
   Genes: NOEMGP_15510

49. Guanosine ion-coupled transport (rxn05204_c0)
   H+ [extracellular space] + Guanosine [extracellular space] <-> H+ [cytosol] + Guanosine [cytosol]
   Genes: NOEMGP_15510 or NOEMGP_15515

50. transport of guanosine [extraorganism-cytosol](secondary symport) (rxn12427_c0)
   H+ [extracellular space] + Guanosine [periplasm] <-> H+ [cytosol] + Guanosine [cytosol]
   Genes: NOEMGP_15510 or NOEMGP_15515

51. Na+/malate symporter (rxn05207_c0)
   L-Malate [extracellular space] + 2 Na+ [extracellular space] <-> L-Malate [cytosol] + 2 Na+ [cytosol]
   Genes: NOEMGP_10720 or NOEMGP_11985 or NOEMGP_15230 or NOEMGP_22300

52. Maltose permease MAL31 (rxn05605_c0), EC 2.A.56.-.-
   2 H+ [extracellular space] + L-Malate [extracellular space] <-> 2 H+ [cytosol] + L-Malate [cytosol]
   Genes: NOEMGP_10720 or NOEMGP_11985 or NOEMGP_15230 or NOEMGP_22300

53. transport of malate [extraorganism-cytosol](secondary symport) TDT family (rxn12446_c0)
   H+ [extracellular space] + L-Malate [periplasm] <-> H+ [cytosol] + L-Malate [cytosol]
   Genes: NOEMGP_10720 or NOEMGP_11985 or NOEMGP_15230 or NOEMGP_22300

54. phosphate Na+ symporter (rxn05210_c0)
   Phosphate [extracellular space] + 2 Na+ [extracellular space] <-> Phosphate [cytosol] + 2 Na+ [cytosol]
   Genes: NOEMGP_01790 or NOEMGP_12680

55. Transport of citrate, extracellular (rxn05211_c0), EC 2.A.1.6.-
   3 H+ [extracellular space] + Citrate [extracellular space] <-> 3 H+ [cytosol] + Citrate [cytosol]
   Genes: NOEMGP_04340 or NOEMGP_06445 or NOEMGP_07360 or NOEMGP_10720 or NOEMGP_17610

56. transport of citrate [extraorganism-cytosol](secondary symport) (rxn12371_c0)
   H+ [extracellular space] + Citrate [periplasm] <-> H+ [cytosol] + Citrate [cytosol]
   Genes: NOEMGP_04340 or NOEMGP_06445 or NOEMGP_07360 or NOEMGP_10720 or NOEMGP_17610

57. Alanine-Sodium symporter (rxn05215_c0)
   Na+ [extracellular space] + L-Alanine [extracellular space] <-> L-Alanine [cytosol] + Na+ [cytosol]
   Genes: NOEMGP_20145 or NOEMGP_22300 or NOEMGP_22520
   MetaNetX MNXR95692

58. L-alanine transport in via proton symport (rxn05496_c0)
   H+ [extracellular space] + L-Alanine [extracellular space] <-> H+ [cytosol] + L-Alanine [cytosol]
   Genes: NOEMGP_20145 or NOEMGP_22300 or NOEMGP_22520
   MetaNetX MNXR95704

59. Biotin ABC transporter (rxn05223_c0)
   H2O [cytosol] + ATP [cytosol] + BIOT [extracellular space] -> H+ [cytosol] + ADP [cytosol] + Phosphate [cytosol] + BIOT [cytosol]
   Genes: NOEMGP_16335

60. Riboflavin permease (rxn05224_c0)
   Riboflavin [extracellular space] <-> Riboflavin [cytosol]
   Genes: NOEMGP_07545

61. D-glucose transport via PEP:Pyr PTS (rxn05226_c0)
   Phosphoenolpyruvate [cytosol] + D-Glucose [extracellular space] -> Pyruvate [cytosol] + D-glucose-6-phosphate [cytosol]
   Genes: NOEMGP_03860

62. SERt2 (rxn05307_c0), EC 2.A.42.-.-
   H+ [extracellular space] + L-Serine [extracellular space] <-> H+ [cytosol] + L-Serine [cytosol]
   Genes: NOEMGP_22300
   MetaNetX MNXR104352

63. L-serine via sodium symport (periplasm) (rxn09247_c0)
   Na+ [extracellular space] + L-Serine [extracellular space] <-> L-Serine [cytosol] + Na+ [cytosol]
   Genes: NOEMGP_22300
   MetaNetX MNXR104346

64. Inorganic phosphate transporter (rxn05312_c0), EC 2.A.20.-.-
   Phosphate [extracellular space] + 2 H+ [extracellular space] <-> 2 H+ [cytosol] + Phosphate [cytosol]
   Genes: NOEMGP_01790 or NOEMGP_12680
   MetaNetX MNXR102872

65. acetate reversible transport via proton symport (rxn05488_c0), EC 2.A.1.13.-
   H+ [extracellular space] + Acetate [extracellular space] <-> H+ [cytosol] + Acetate [cytosol]
   Genes: NOEMGP_02055 or NOEMGP_10720 or NOEMGP_21135 or NOEMGP_22300
   MetaNetX MNXR95429

66. Na+/Acetate symport (periplasm) (rxn08062_c0)
   Na+ [extracellular space] + Acetate [extracellular space] <-> Acetate [cytosol] + Na+ [cytosol]
   Genes: NOEMGP_02055 or NOEMGP_10720 or NOEMGP_21135 or NOEMGP_22300

67. D-fructose transport via PEP:Pyr PTS (rxn05560_c0)
   Phosphoenolpyruvate [cytosol] + D-Fructose [extracellular space] -> Pyruvate [cytosol] + D-fructose-1-phosphate [cytosol]
   Genes: NOEMGP_07295 or NOEMGP_18710

68. Proline-specific permease (rxn05564_c0)
   H+ [extracellular space] + GABA [extracellular space] <-> H+ [cytosol] + GABA [cytosol]
   Genes: NOEMGP_03295
   MetaNetX MNXR94994

69. transport of 4-aminobutyrate [extraorganism-cytosol](secondary symport) (rxn12377_c0)
   H+ [extracellular space] + GABA [periplasm] <-> H+ [cytosol] + GABA [cytosol]
   Genes: NOEMGP_03295

70. D-glucosamine transport via PEP:Pyr PTS (rxn05569_c0)
   Phosphoenolpyruvate [cytosol] + GLUM [extracellular space] -> Pyruvate [cytosol] + D-Glucosamine phosphate [cytosol]
   Genes: NOEMGP_03860

71. gamma-butyrobetaine transport in via ABC system (rxn05570_c0)
   H2O [cytosol] + ATP [cytosol] + gamma-butyrobetaine [extracellular space] -> H+ [cytosol] + ADP [cytosol] + Phosphate [cytosol] + gamma-butyrobetaine [cytosol]
   Genes: NOEMGP_17310

72. D-gluconate transport via proton symport, reversible (rxn05571_c0)
   H+ [extracellular space] + GLCN [extracellular space] <-> H+ [cytosol] + GLCN [cytosol]
   Genes: NOEMGP_07935
   MetaNetX MNXR100209

73. glycine transport in/out via proton symport (rxn05582_c0), EC 2.A.3.1.-
   H+ [extracellular space] + Glycine [extracellular space] <-> H+ [cytosol] + Glycine [cytosol]
   Genes: NOEMGP_14575 or NOEMGP_14595 or NOEMGP_20145 or NOEMGP_21740 or NOEMGP_22520
   MetaNetX MNXR100368

74. glycine transport in via sodium symport (periplasm) (rxn08661_c0)
   Na+ [extracellular space] + Glycine [extracellular space] <-> Glycine [cytosol] + Na+ [cytosol]
   Genes: NOEMGP_14575 or NOEMGP_14595 or NOEMGP_20145 or NOEMGP_21740 or NOEMGP_22520

75. potassium irreversible transport via proton symporter (rxn05595_c0), EC 2.A.37.-.-
   H+ [cytosol] + K+ [extracellular space] <-> H+ [extracellular space] + K+ [cytosol]
   Genes: NOEMGP_04310 or NOEMGP_09575 or NOEMGP_13125 or NOEMGP_14595 or NOEMGP_20220 or NOEMGP_22300
   MetaNetX MNXR100951

76. ATP phosphohydrolase (disaccharide-importing) (rxn05598_c0), EC 3.6.3.18
   H2O [cytosol] + ATP [cytosol] + LACT [extracellular space] -> H+ [cytosol] + ADP [cytosol] + Phosphate [cytosol] + LACT [cytosol]
   Genes: NOEMGP_08330

77. maltose transport via PEP:Pyr PTS (rxn05607_c0)
   Phosphoenolpyruvate [cytosol] + Maltose [extracellular space] -> Pyruvate [cytosol] + maltose-6-phosphate [cytosol]
   Genes: NOEMGP_03860

78. mannitol transport via PEP:Pyr PTS (rxn05617_c0)
   Phosphoenolpyruvate [cytosol] + D-Mannitol [extracellular space] -> Pyruvate [cytosol] + D-mannitol-1-phosphate [cytosol]
   Genes: NOEMGP_07225 or NOEMGP_07295

79. Na(+)-transporting ATPase (rxn05622_c0), EC 3.6.3.7, 7.2.2.1, 7.2.2.3
   H2O [cytosol] + ATP [cytosol] + Na+ [cytosol] -> H+ [cytosol] + ADP [cytosol] + Phosphate [cytosol] + Na+ [extracellular space]
   Genes: NOEMGP_03750 or NOEMGP_03755 or NOEMGP_05170 or NOEMGP_06055 or NOEMGP_08710 or NOEMGP_09715 or NOEMGP_10755 or NOEMGP_11075 or NOEMGP_11965 or NOEMGP_15090 or NOEMGP_17260 or NOEMGP_18325 or NOEMGP_19000
   MetaNetX MNXR101802

80. propionate transp or t in via proton symp or t (rxn05634_c0), EC 2.A.20.-.-
   H+ [extracellular space] + Propionate [extracellular space] <-> H+ [cytosol] + Propionate [cytosol]
   Genes: NOEMGP_10685

81. Na+/Propionate symporter (periplasm) (rxn09171_c0)
   Na+ [extracellular space] + Propionate [extracellular space] <-> Propionate [cytosol] + Na+ [cytosol]
   Genes: NOEMGP_10685

82. diphosphate transport in via ABC system (rxn05635_c0)
   H2O [cytosol] + ATP [cytosol] + PPi [extracellular space] -> H+ [cytosol] + ADP [cytosol] + Phosphate [cytosol] + PPi [cytosol]
   Genes: NOEMGP_10755

83. riboflavin transport in via proton symport (rxn05645_c0)
   H+ [extracellular space] + Riboflavin [extracellular space] -> H+ [cytosol] + Riboflavin [cytosol]
   Genes: NOEMGP_07545

84. L-rhamnose transport via proton symport (rxn05646_c0)
   H+ [extracellular space] + L-Rhamnose [extracellular space] <-> H+ [cytosol] + L-Rhamnose [cytosol]
   Genes: NOEMGP_14700
   MetaNetX MNXR104041

85. L-tryptophan transport in via proton symport (rxn05663_c0), EC 2.A.3.1.-
   H+ [extracellular space] + L-Tryptophan [extracellular space] <-> H+ [cytosol] + L-Tryptophan [cytosol]
   Genes: NOEMGP_20045
   MetaNetX MNXR104950

86. Xanthosine transport via proton symport (rxn05680_c0)
   H+ [extracellular space] + Xanthosine [extracellular space] <-> H+ [cytosol] + Xanthosine [cytosol]
   Genes: NOEMGP_07875
   MetaNetX MNXR105246

87. allantoin transport in via proton symport (rxn05682_c0)
   H+ [extracellular space] + Allantoin [extracellular space] <-> H+ [cytosol] + Allantoin [cytosol]

88. Butyrate transport via proton symport, reversible (rxn05683_c0)
   H+ [extracellular space] + Butyrate [extracellular space] <-> H+ [cytosol] + Butyrate [cytosol]
   Genes: NOEMGP_10685

89. L-fucose transport via proton symport (rxn05691_c0)
   H+ [extracellular space] + L-Fucose [extracellular space] <-> H+ [cytosol] + L-Fucose [cytosol]
   Genes: NOEMGP_08330

90. L-alanine transport via ABC system (periplasm) (rxn08097_c0), EC 3.6.3.22
   H2O [cytosol] + ATP [cytosol] + L-Alanine [extracellular space] -> H+ [cytosol] + ADP [cytosol] + Phosphate [cytosol] + L-Alanine [cytosol]
   Genes: NOEMGP_02210 or NOEMGP_04320 or NOEMGP_06075 or NOEMGP_09360 or NOEMGP_11760 or NOEMGP_13280

91. Chloride/proton antiport (rxn08233_c0)
   H+ [cytosol] + 2 Cl- [extracellular space] <-> H+ [extracellular space] + 2 Cl- [cytosol]
   Genes: NOEMGP_03030 or NOEMGP_04340 or NOEMGP_06980 or NOEMGP_07360 or NOEMGP_11095 or NOEMGP_17035 or NOEMGP_21135 or NOEMGP_21230
   MetaNetX MNXR96796

92. L-carnitine outward transport (H+ antiport) (rxn08262_c0)
   H+ [extracellular space] + Carnitine [extracellular space] <-> H+ [cytosol] + Carnitine [cytosol]
   Genes: NOEMGP_17310

93. transport of l-carnitine [extraorganism-cytosol](secondary symport) (rxn12364_c0)
   H+ [extracellular space] + Carnitine [periplasm] <-> H+ [cytosol] + Carnitine [cytosol]
   Genes: NOEMGP_17310

94. deoxyguanosine transport in via proton symport (periplasm) (rxn08323_c0)
   H+ [extracellular space] + Deoxyguanosine [extracellular space] <-> H+ [cytosol] + Deoxyguanosine [cytosol]
   Genes: NOEMGP_07875

95. D-lactate transport via proton symport (periplasm) (rxn08350_c0)
   H+ [extracellular space] + D-Lactate [extracellular space] <-> H+ [cytosol] + D-Lactate [cytosol]
   Genes: NOEMGP_10720 or NOEMGP_11985
   MetaNetX MNXR97838

96. transport of d-lactate [extraorganism-cytosol](secondary symport) (rxn12366_c0)
   H+ [extracellular space] + D-Lactate [periplasm] <-> H+ [cytosol] + D-Lactate [cytosol]
   Genes: NOEMGP_10720 or NOEMGP_11985

97. Fructose transport via PEP:Pyr PTS (f6p generating) (periplasm) (rxn08535_c0)
   Phosphoenolpyruvate [cytosol] + D-Fructose [extracellular space] -> Pyruvate [cytosol] + D-fructose-6-phosphate [cytosol]
   Genes: NOEMGP_07295 or NOEMGP_18710

98. D-galactonate transport via proton symport (periplasm) (rxn08578_c0)
   H+ [extracellular space] + D-Galactonate [extracellular space] <-> H+ [cytosol] + D-Galactonate [cytosol]
   Genes: NOEMGP_07935
   MetaNetX MNXR99960

99. Mercury (Hg+2) ABC transporter (periplasm) (rxn08715_c0)
   H2O [cytosol] + ATP [cytosol] + Hg2+ [cytosol] -> H+ [cytosol] + ADP [cytosol] + Phosphate [cytosol] + Hg2+ [extracellular space]
   Genes: NOEMGP_14025 or NOEMGP_16795

100. K(+)-importing ATPase (rxn08762_c0), EC 3.6.3.10, 3.6.3.12, 7.2.2.d
   H2O [cytosol] + ATP [cytosol] + K+ [extracellular space] -> H+ [cytosol] + ADP [cytosol] + Phosphate [cytosol] + K+ [cytosol]
   Genes: NOEMGP_01340 or NOEMGP_06055 or NOEMGP_09715
   MetaNetX MNXR100657

101. maltotetraose transport via ABC system (periplasm) (rxn08877_c0), EC 3.6.3.18, 7.5.2.1
   H2O [cytosol] + ATP [cytosol] + Maltotetraose [extracellular space] -> H+ [cytosol] + ADP [cytosol] + Phosphate [cytosol] + Maltotetraose [cytosol]
   Genes: NOEMGP_08330
   MetaNetX MNXR101360

102. magnesium (Mg+2) transport in/out via proton antiport (periplasm) (rxn08921_c0)
   2 H+ [cytosol] + Mg [extracellular space] <-> 2 H+ [extracellular space] + Mg [cytosol]
   Genes: NOEMGP_06445

103. Mg2+-importing ATPase (rxn08924_c0), EC 3.6.3.2, 7.2.2.m
   H2O [cytosol] + ATP [cytosol] + Mg [extracellular space] -> H+ [cytosol] + ADP [cytosol] + Phosphate [cytosol] + Mg [cytosol]
   Genes: NOEMGP_06055 or NOEMGP_09715
   MetaNetX MNXR101505

104. maltose transport in via proton symport (rxn09673_c0)
   Maltose [extracellular space] + H+ [extracellular space] <-> H+ [cytosol] + Maltose [cytosol]
   Genes: NOEMGP_00115 or NOEMGP_08330 or NOEMGP_15755
   MetaNetX MNXR101365

105. S-adenosylmethionine permease SAM3 (rxn09696_c0)
   H+ [extracellular space] + S-Adenosyl-L-methionine [extracellular space] <-> H+ [cytosol] + S-Adenosyl-L-methionine [cytosol]
   Genes: NOEMGP_07545

106. Lead (Pb+2) ABC transporter (rxn10344_c0)
   H2O [cytosol] + ATP [cytosol] + Pb [cytosol] -> H+ [cytosol] + ADP [cytosol] + Phosphate [cytosol] + Pb [extracellular space]
   Genes: NOEMGP_01235 or NOEMGP_14025 or NOEMGP_16795

107. H+/K+ gastric/non-gastric P-ATPase and ABC ATPase (rxn10558_c0)
   H2O [cytosol] + ATP [cytosol] + K+ [extracellular space] -> ADP [cytosol] + Phosphate [cytosol] + H+ [extracellular space] + K+ [cytosol]
   Genes: NOEMGP_01340 or NOEMGP_06055 or NOEMGP_09715
   MetaNetX MNXR100657

108. ydroxyphenylacetate transport in via proton symporter (rxn10559_c0)
   H+ [extracellular space] + 4-Hydroxyphenylacetate [extracellular space] <-> H+ [cytosol] + 4-Hydroxyphenylacetate [cytosol]
   Genes: NOEMGP_21230

109. Na+/K+-exchanging ATPase (rxn10578_c0)
   H2O [cytosol] + ATP [cytosol] + Na+ [cytosol] + K+ [extracellular space] -> H+ [cytosol] + ADP [cytosol] + Phosphate [cytosol] + Na+ [extracellular space] + K+ [cytosol]
   Genes: NOEMGP_01340 or NOEMGP_06055 or NOEMGP_09715